Arginine and proline metabolism in Anaerobutyricum hallii
Subsystem of 39488.0 (lanl/friendlyNets), a genome-scale metabolic model of Anaerobutyricum hallii. It holds 11 reactions and 12 genes.
The model file names no subsystems; reactions are grouped by the subsystem or pathway that their identifiers have in BiGG, VMH, KEGG or MetaCyc, so a group may be only a fragment of its pathway.

1. N2-Acetyl-L-ornithine:2-oxoglutarate aminotransferase, EC 2.6.1.11
   2-Oxoglutarate + N-Acetylornithine <-> 2-Acetamido-5-oxopentanoate + L-Glutamate  (cytosol)
   Genes: QUF81302.1

2. ATP:L-glutamate 5-phosphotransferase, EC 2.7.2.11
   ATP + L-Glutamate -> L-Glutamyl 5-phosphate + ADP  (cytosol)
   Genes: QUF79215.1

3. L-glutamate-5-semialdehyde:NADP+ 5-oxidoreductase (phosphorylating), EC 1.2.1.41
   NADPH + H+ + L-Glutamyl 5-phosphate -> L-Glutamate5-semialdehyde + NADP + Phosphate  (cytosol)
   Genes: QUF79214.1

4. L-glutamate 5-semialdehyde dehydratase (spontaneous)
   L-Glutamate5-semialdehyde -> H2O + H+ + 1-Pyrroline-5-carboxylate  (cytosol)

5. L-Proline:NADP+ 5-oxidoreductase, EC 1.5.1.2
   NADP + L-Proline <-> 1-Pyrroline-5-carboxylate + NADPH + 2 H+  (cytosol)
   Genes: QUF80193.1

6. L-Proline:NAD+ 5-oxidoreductase, EC 1.5.1.2
   NAD + L-Proline <-> NADH + 2 H+ + 1-Pyrroline-5-carboxylate  (cytosol)
   Genes: QUF80193.1

7. Acetyl-CoA:L-glutamate N-acetyltransferase, EC 2.3.1.1
   Acetyl-CoA + L-Glutamate -> N-Acetyl-L-glutamate + CoA + H+  (cytosol)
   Genes: QUF81301.1 or QUF80837.1 or QUF80130.1 or QUF81612.1 or QUF80259.1

8. N2-Acetyl-L-ornithine:L-glutamate N-acetyltransferase, EC 2.3.1.35
   N-Acetylornithine + L-Glutamate <-> Ornithine + N-Acetyl-L-glutamate  (cytosol)
   Genes: QUF81301.1

9. Carbamoyl-phosphate:L-ornithine carbamoyltransferase, EC 2.1.3.3
   Ornithine + Carbamoylphosphate -> Phosphate + H+ + Citrulline  (cytosol)
   Genes: QUF80123.1

10. ATP:N-acetyl-L-glutamate 5-phosphotransferase, EC 2.7.2.8
   ATP + N-Acetyl-L-glutamate <-> n-acetylglutamyl-phosphate + ADP  (cytosol)
   Genes: QUF81682.1

11. N-acetyl-L-glutamate-5-semialdehyde:NADP+ 5-oxidoreductase (phosphrylating), EC 1.2.1.38
   NADPH + H+ + n-acetylglutamyl-phosphate -> NADP + Phosphate + 2-Acetamido-5-oxopentanoate  (cytosol)
   Genes: QUF81300.1